Pathway: Degradation of aromatic compounds - Pseudarthrobacter oxydans
KEGG pathway pok01220
Organism: Pseudarthrobacter oxydans (Prokaryotes > Bacteria > Actinomycetota > Pseudarthrobacter)
Derived from the reference map by orthology, which does not show that the pathway is active here.
Class: Pathway map

Microorganisms are known to be capable of degrading diverse chemical substances including man-made chemicals in the environment that are mostly aromatic compounds. This diagram illustrates combination patterns of reaction modules for biodegradation of aromatic compounds, consisting of three main types of ring dihydroxylation modules, followed by meta- or ortho-cleavage modules, together with an optional preprocessing module for converting methyl group to carboxyl group on the aromatic ring.

## Benzoate degradation, benzoate => catechol / methylbenzoate => methylcatechol (module M00551, complete in this genome)
1. Benzoate => (1R,6S)-1,6-Dihydroxycyclohexa-2,4-diene-1-carboxylate. Benzoate + NADH + H+ + Oxygen <=> (1R,6S)-1,6-Dihydroxycyclohexa-2,4-diene-1-carboxylate + NAD+ (R05621, EC 1.14.12.10). Catalysed by benzoate/toluate 1,2-dioxygenase subunit alpha: benA (SMD14_09420); benzoate/toluate 1,2-dioxygenase subunit beta: benB (SMD14_09425); benzoate/toluate 1,2-dioxygenase reductase component: benC (SMD14_09430).
2. (1R,6S)-1,6-Dihydroxycyclohexa-2,4-diene-1-carboxylate => Catechol. (1R,6S)-1,6-Dihydroxycyclohexa-2,4-diene-1-carboxylate + NAD+ <=> Catechol + NADH + CO2 + H+ (R00813, EC 1.3.1.25). Catalysed by dihydroxycyclohexadiene carboxylate dehydrogenase: SMD14_09435.
3. New starting compound: Toluate => cis-1,2-Dihydroxy-4-methylcyclohexa-3,5-diene-1-carboxylate. Toluate + Oxygen + NADH + H+ <=> cis-1,2-Dihydroxy-4-methylcyclohexa-3,5-diene-1-carboxylate + NAD+ (R05290, EC 1.14.12.-). Catalysed by benzoate/toluate 1,2-dioxygenase subunit alpha: benA; benzoate/toluate 1,2-dioxygenase subunit beta: benB; benzoate/toluate 1,2-dioxygenase reductase component: benC.
4. cis-1,2-Dihydroxy-4-methylcyclohexa-3,5-diene-1-carboxylate => 4-Methylcatechol. cis-1,2-Dihydroxy-4-methylcyclohexa-3,5-diene-1-carboxylate + NAD+ <=> 4-Methylcatechol + CO2 + NADH + H+ (R05292, EC 1.3.1.67). Catalysed by dihydroxycyclohexadiene carboxylate dehydrogenase: SMD14_09435.
5. New starting compound: o-Toluate => 1,2-Dihydroxy-6-methylcyclohexa-3,5-dienecarboxylate. o-Toluate + Oxygen + NADH + H+ <=> 1,2-Dihydroxy-6-methylcyclohexa-3,5-dienecarboxylate + NAD+ (R05428, EC 1.14.12.-). Catalysed by benzoate/toluate 1,2-dioxygenase subunit alpha: benA; benzoate/toluate 1,2-dioxygenase subunit beta: benB; benzoate/toluate 1,2-dioxygenase reductase component: benC.
6. 1,2-Dihydroxy-6-methylcyclohexa-3,5-dienecarboxylate => 2,3-Dihydroxytoluene. 1,2-Dihydroxy-6-methylcyclohexa-3,5-dienecarboxylate + NAD+ <=> 2,3-Dihydroxytoluene + NADH + CO2 + H+ (R05314, EC 1.3.1.68). Catalysed by dihydroxycyclohexadiene carboxylate dehydrogenase: SMD14_09435.
7. New starting compound: m-Methylbenzoate => 1,6-Dihydroxy-5-methylcyclohexa-2,4-dienecarboxylate. m-Methylbenzoate + NADH + Oxygen + H+ <=> 1,6-Dihydroxy-5-methylcyclohexa-2,4-dienecarboxylate + NAD+ (R05665, EC 1.14.12.-). Catalysed by benzoate/toluate 1,2-dioxygenase subunit alpha: benA; benzoate/toluate 1,2-dioxygenase subunit beta: benB; benzoate/toluate 1,2-dioxygenase reductase component: benC.
8. 1,6-Dihydroxy-5-methylcyclohexa-2,4-dienecarboxylate => 2,3-Dihydroxytoluene. 1,6-Dihydroxy-5-methylcyclohexa-2,4-dienecarboxylate + NAD+ <=> 2,3-Dihydroxytoluene + CO2 + NADH + H+ (R05309, EC 1.3.1.-). Catalysed by dihydroxycyclohexadiene carboxylate dehydrogenase: SMD14_09435.

## Catechol ortho-cleavage, catechol => 3-oxoadipate (module M00568, partly present)
1. Catechol => cis,cis-Muconate. Catechol + Oxygen <=> cis,cis-Muconate (R00817, EC 1.13.11.1). Catalysed by catechol 1,2-dioxygenase: catA (SMD14_09415).
2. cis,cis-Muconate => (S)-5-Oxo-2,5-dihydrofuran-2-acetate. Reaction R06989. No gene is listed for this step.
3. (S)-5-Oxo-2,5-dihydrofuran-2-acetate <=> 2-Oxo-2,3-dihydrofuran-5-acetate (R06990, EC 5.3.3.4). Catalysed by muconolactone D-isomerase: catC (SMD14_09445).
4. 2-Oxo-2,3-dihydrofuran-5-acetate => 3-Oxoadipate. 2-Oxo-2,3-dihydrofuran-5-acetate + H2O <=> 3-Oxoadipate (R02991, EC 3.1.1.24). Catalysed by 3-oxoadipate enol-lactonase: SMD14_19810.

## Further reactions
- Catechol => 2-Hydroxymuconate semialdehyde. Catechol + Oxygen <=> 2-Hydroxymuconate semialdehyde (R00816, EC 1.13.11.2). Catalysed by catechol 2,3-dioxygenase: SMD14_12070.
- 4-Methylcatechol => 2-Hydroxy-5-methyl-cis,cis-muconic semialdehyde. 4-Methylcatechol + Oxygen <=> 2-Hydroxy-5-methyl-cis,cis-muconic semialdehyde (R05295, EC 1.13.11.2). Catalysed by catechol 2,3-dioxygenase: SMD14_12070.
- trans-Cinnamate => cis-3-(3-Carboxyethenyl)-3,5-cyclohexadiene-1,2-diol. trans-Cinnamate + Oxygen + NADH + H+ <=> cis-3-(3-Carboxyethenyl)-3,5-cyclohexadiene-1,2-diol + NAD+ (R06783, EC 1.14.12.19). Catalysed by 3-phenylpropionate/trans-cinnamate dioxygenase ferredoxin reductase component: SMD14_06570; 3-phenylpropionate/trans-cinnamate dioxygenase ferredoxin component: SMD14_09880.
- 2-Hydroxy-5-carboxymethylmuconate semialdehyde => 5-Carboxymethyl-2-hydroxymuconate. 2-Hydroxy-5-carboxymethylmuconate semialdehyde + NAD+ + H2O <=> 5-Carboxymethyl-2-hydroxymuconate + NADH + H+ (R04418, EC 1.2.1.60). Catalysed by 5-carboxymethyl-2-hydroxymuconic-semialdehyde dehydrogenase: hpaE (SMD14_18640).
- 4-Methylcatechol => 3-Methyl-cis,cis-hexadienedioate. 4-Methylcatechol + Oxygen <=> 3-Methyl-cis,cis-hexadienedioate (R05299, EC 1.13.11.1). Catalysed by catechol 1,2-dioxygenase: catA.
- Toluate => cis-1,2-Dihydroxy-4-methylcyclohexa-3,5-diene-1-carboxylate. Toluate + Oxygen + NADPH + H+ <=> cis-1,2-Dihydroxy-4-methylcyclohexa-3,5-diene-1-carboxylate + NADP+ (R05291, EC 1.14.12.-). Catalysed by benzoate/toluate 1,2-dioxygenase subunit alpha: benA; benzoate/toluate 1,2-dioxygenase subunit beta: benB; benzoate/toluate 1,2-dioxygenase reductase component: benC.
- cis-1,2-Dihydroxy-4-methylcyclohexa-3,5-diene-1-carboxylate => 4-Methylcatechol. cis-1,2-Dihydroxy-4-methylcyclohexa-3,5-diene-1-carboxylate + NADP+ <=> 4-Methylcatechol + CO2 + NADPH + H+ (R05293, EC 1.3.1.67). Catalysed by dihydroxycyclohexadiene carboxylate dehydrogenase: SMD14_09435.
- 3,4-Dihydroxybenzoate => 3-Carboxy-cis,cis-muconate. 3,4-Dihydroxybenzoate + Oxygen <=> 3-Carboxy-cis,cis-muconate (R01631, EC 1.13.11.3). Catalysed by protocatechuate 3,4-dioxygenase, alpha subunit: pcaG (SMD14_19820); protocatechuate 3,4-dioxygenase, beta subunit: pcaH (SMD14_19825).
- 3-Carboxy-cis,cis-muconate => 2-Carboxy-2,5-dihydro-5-oxofuran-2-acetate. 2-Carboxy-2,5-dihydro-5-oxofuran-2-acetate <=> 3-Carboxy-cis,cis-muconate (R03307, EC 5.5.1.2). Catalysed by 3-carboxy-cis,cis-muconate cycloisomerase: SMD14_19815.
- 2-Carboxy-2,5-dihydro-5-oxofuran-2-acetate => 2-Oxo-2,3-dihydrofuran-5-acetate. 2-Carboxy-2,5-dihydro-5-oxofuran-2-acetate <=> 2-Oxo-2,3-dihydrofuran-5-acetate + CO2 (R03470, EC 4.1.1.44). Catalysed by 4-carboxymuconolactone decarboxylase: SMD14_00335, SMD14_05385, pcaC (SMD14_19805).
- 4-Hydroxybenzoate => 3,4-Dihydroxybenzoate. 4-Hydroxybenzoate + Oxygen + NADPH + H+ <=> 3,4-Dihydroxybenzoate + NADP+ + H2O (R01298, EC 1.14.13.2). Catalysed by p-hydroxybenzoate 3-monooxygenase: SMD14_19705.
- Benzoate => (1R,6S)-1,6-Dihydroxycyclohexa-2,4-diene-1-carboxylate. Benzoate + NADPH + H+ + Oxygen <=> (1R,6S)-1,6-Dihydroxycyclohexa-2,4-diene-1-carboxylate + NADP+ (R05622, EC 1.14.12.10). Catalysed by benzoate/toluate 1,2-dioxygenase subunit alpha: benA; benzoate/toluate 1,2-dioxygenase subunit beta: benB; benzoate/toluate 1,2-dioxygenase reductase component: benC.
- 2,3-Dihydroxytoluene => 2-Hydroxy-6-keto-2,4-heptadienoate. 2,3-Dihydroxytoluene + Oxygen <=> 2-Hydroxy-6-keto-2,4-heptadienoate (R04089, EC 1.13.11.2). Catalysed by catechol 2,3-dioxygenase: SMD14_12070.
- epsilon-Caprolactone => 6-Hydroxyhexanoic acid. epsilon-Caprolactone + H2O <=> 6-Hydroxyhexanoic acid (R03751, EC 3.1.1.17). Catalysed by gluconolactonase: SMD14_09530.
- Adipate semialdehyde => Adipate. Adipate semialdehyde + NADP+ + H2O <=> Adipate + NADPH + H+ (R05099, EC 1.2.1.4). Catalysed by NADP-dependent aldehyde dehydrogenase: SMD14_16620.
- 3-Vinylcatechol => 2-Hydroxy-6-oxoocta-2,4,7-trienoate. 3-Vinylcatechol + Oxygen <=> 2-Hydroxy-6-oxoocta-2,4,7-trienoate (R05404, EC 1.13.11.2). Catalysed by catechol 2,3-dioxygenase: SMD14_12070.
- Phenylpropanoate => cis-3-(Carboxy-ethyl)-3,5-cyclo-hexadiene-1,2-diol. Phenylpropanoate + Oxygen + NADH + H+ <=> cis-3-(Carboxy-ethyl)-3,5-cyclo-hexadiene-1,2-diol + NAD+ (R06782, EC 1.14.12.19). Catalysed by 3-phenylpropionate/trans-cinnamate dioxygenase ferredoxin reductase component: SMD14_06570; 3-phenylpropionate/trans-cinnamate dioxygenase ferredoxin component: SMD14_09880.
- 1-Hydroxymethylnaphthalene => 1-Naphthaldehyde. 1-Hydroxymethylnaphthalene + NAD+ <=> 1-Naphthaldehyde + NADH + H+ (R06917, EC 1.1.1.1). Catalysed by alcohol dehydrogenase, propanol-preferring: SMD14_11110, adhP (SMD14_15060).
- (2-Naphthyl)methanol => 2-Naphthaldehyde. (2-Naphthyl)methanol + NAD+ <=> 2-Naphthaldehyde + NADH + H+ (R06927, EC 1.1.1.1). Catalysed by alcohol dehydrogenase, propanol-preferring: SMD14_11110, adhP.
- 2-Fluorobenzoate => 6-Fluorocyclohexadiene-cis,cis-1,2-diol-1-carboxylate. 2-Fluorobenzoate + NADH + H+ + Oxygen <=> 6-Fluorocyclohexadiene-cis,cis-1,2-diol-1-carboxylate + NAD+ (R08101, EC 1.14.12.10). Catalysed by benzoate/toluate 1,2-dioxygenase subunit alpha: benA; benzoate/toluate 1,2-dioxygenase subunit beta: benB; benzoate/toluate 1,2-dioxygenase reductase component: benC.
- 3-Fluorobenzoate => 5-Fluorocyclohexadiene-cis,cis-1,2-diol-1-carboxylate. 3-Fluorobenzoate + NADH + H+ + Oxygen <=> 5-Fluorocyclohexadiene-cis,cis-1,2-diol-1-carboxylate + NAD+ (R08109, EC 1.14.12.10). Catalysed by benzoate/toluate 1,2-dioxygenase subunit alpha: benA; benzoate/toluate 1,2-dioxygenase subunit beta: benB; benzoate/toluate 1,2-dioxygenase reductase component: benC.
- 5-Fluorocyclohexadiene-cis,cis-1,2-diol-1-carboxylate => 4-Fluorocatechol. 5-Fluorocyclohexadiene-cis,cis-1,2-diol-1-carboxylate + NAD+ <=> 4-Fluorocatechol + NADH + CO2 + H+ (R08112, EC 1.3.1.25). Catalysed by dihydroxycyclohexadiene carboxylate dehydrogenase: SMD14_09435.
- 4-Fluorobenzoate => 4-Fluorocyclohexadiene-cis,cis-1,2-diol-1-carboxylate. 4-Fluorobenzoate + NADH + H+ + Oxygen <=> 4-Fluorocyclohexadiene-cis,cis-1,2-diol-1-carboxylate + NAD+ (R08110, EC 1.14.12.10). Catalysed by benzoate/toluate 1,2-dioxygenase subunit alpha: benA; benzoate/toluate 1,2-dioxygenase subunit beta: benB; benzoate/toluate 1,2-dioxygenase reductase component: benC.
- 4-Fluorocyclohexadiene-cis,cis-1,2-diol-1-carboxylate => 4-Fluorocatechol. 4-Fluorocyclohexadiene-cis,cis-1,2-diol-1-carboxylate + NAD+ <=> 4-Fluorocatechol + NADH + CO2 + H+ (R08113, EC 1.3.1.25). Catalysed by dihydroxycyclohexadiene carboxylate dehydrogenase: SMD14_09435.

## Modules complete in this genome
- Benzoate degradation, benzoate => catechol / methylbenzoate => methylcatechol (M00551)
